Glycolysis / Gluconeogenesis in an organism or community that the file does not name
Subsystem of pseudomonas_carveme (bnsb-lab-iith/NAViFluX), a genome-scale metabolic model of an organism or community that the file does not name. It holds 18 reactions and 23 genes.
The model file names no subsystems; reactions are grouped by the subsystem or pathway that their identifiers have in BiGG, VMH, KEGG or MetaCyc, so a group may be only a fragment of its pathway.

- Ethanol + NADP+ <-> Acetaldehyde + H+ + NADPH in the cytosol. Alcohol dehydrogenase (ethanol, NADP) (EC 1.1.1.1, 1.1.1.184, 1.1.1.2, 1.1.1.21, 1.1.1.71), encoded by NP_250809.1 or NP_250848.1.
- D-Glycerate 2-phosphate <-> H2O + Phosphoenolpyruvate in the cytosol. Enolase (EC 4.2.1.11), encoded by NP_252325.1.
- ADP + H+ + Phosphoenolpyruvate -> ATP + Pyruvate in the cytosol. Pyruvate kinase (EC 2.7.1.40), encoded by NP_250189.1 or NP_253019.1.
- L-Lactate + NAD+ <-> H+ + NADH + Pyruvate in the cytosol. L-lactate dehydrogenase (EC 1.1.1.27), encoded by NP_253459.1.
- CoA + NAD+ + Pyruvate -> Acetyl-CoA + CO2 + NADH in the cytosol. Pyruvate dehydrogenase (EC 1.2.1.51, 1.2.4.1, 1.8.1.4, 2.3.1.12), encoded by NP_249957.1 or (NP_250278.1 and NP_253702.1 and NP_253703.1) or (NP_253516.1 and NP_253702.1 and NP_253703.1).
- ATP + H2O + Pyruvate -> AMP + 2 H+ + Phosphoenolpyruvate + Phosphate in the cytosol. Phosphoenolpyruvate synthase (EC 2.7.9.2), encoded by NP_250461.1.
- D-Fructose 1,6-bisphosphate <-> Dihydroxyacetone phosphate + Glyceraldehyde 3-phosphate in the cytosol. Fructose-bisphosphate aldolase (EC 4.1.2.13), encoded by NP_249246.1.
- Dihydroxyacetone phosphate <-> Glyceraldehyde 3-phosphate in the cytosol. Triose-phosphate isomerase (EC 5.3.1.1), encoded by NP_253436.1.
- Glyceraldehyde 3-phosphate + NAD+ + Phosphate <-> 3-Phospho-D-glyceroyl phosphate + H+ + NADH in the cytosol. Glyceraldehyde-3-phosphate dehydrogenase (EC 1.2.1.12, 1.2.1.59), encoded by NP_251691.1 or NP_251885.1.
- 3-Phospho-D-glyceroyl phosphate + H+ + NADPH -> Glyceraldehyde 3-phosphate + NADP+ + Phosphate in the cytosol. Glyceraldehyde-3-phosphate dehydrogenase (NAD(P)+) (phosphorylating) (EC 1.2.1.13, 1.2.1.59), encoded by NP_251013.1.
- 3-Phospho-D-glycerate + ATP <-> 3-Phospho-D-glyceroyl phosphate + ADP in the cytosol. Phosphoglycerate kinase (EC 2.7.2.3), encoded by NP_249243.1.
- D-Fructose 1,6-bisphosphate + H2O -> D-Fructose 6-phosphate + Phosphate in the cytosol. Fructose-bisphosphatase (EC 3.1.3.11), encoded by NP_253797.1.
- D-Glucose 6-phosphate <-> D-Fructose 6-phosphate in the cytosol. Glucose-6-phosphate isomerase (EC 5.3.1.9), encoded by NP_253420.1.
- D-Glucose 1-phosphate + H2O -> D-Glucose + Phosphate in the periplasm. Glucose-1-phosphatase (EC 3.1.3.10), encoded by NP_251986.1.
- ATP + D-Glucose 1-phosphate + H+ -> ADPglucose + Diphosphate in the cytosol. Glucose-1-phosphate adenylyltransferase (EC 2.7.7.27), no gene assigned.
- Alpha D-glucose <-> D-Glucose in the cytosol. GalMr_2, no gene assigned.
- ATP + D-Glucose -> ADP + D-Glucose 6-phosphate + H+ in the cytosol. Hexokinase (D-glucose:ATP) (EC 2.7.1.1, 2.7.1.2), encoded by NP_251883.1.
- D-Glycerate 2-phosphate <-> 3-Phospho-D-glycerate in the cytosol. Phosphoglycerate mutase (EC 5.4.2.1, 5.4.2.11, 5.4.2.12), encoded by NP_253818.1.